AGORA 1.03 Bacteroides fragilis NCTC 9343: Methionine and cysteine metabolism
Organism: Bacteroides fragilis NCTC 9343
18 reactions and 21 genes.

reaction | equation | compartment | EC | gene rule | PMID
AHC: Adenosylhomocysteinase | S-Adenosyl-L-homocysteine + Water <-> Adenosine + L-homocysteine | cytosol | - | 6666666.58860.peg.4488 | -
AHSERL3: O-Acetyl-L-homoserine acetate-lyase | O-Acetyl-L-homoserine + Reduced thioredoxin + thiosulfate(2-) <-> acetate + proton + L-homocysteine + Sulfite + Oxidized thioredoxin | cytosol | - | 6666666.58860.peg.1337 or 6666666.58860.peg.3505 or 6666666.58860.peg.922 | -
CYSS3r: cysteine synthase (Thiosulfate) | O-Acetyl-L-serine + Reduced thioredoxin + thiosulfate(2-) <-> acetate + L-cysteine + proton + Sulfite + Oxidized thioredoxin | cytosol | - | 6666666.58860.peg.3394 or 6666666.58860.peg.4585 | -
METB1: O-Acetyl-L-homoserine succinate-lyase (adding cysteine) | O-Acetyl-L-homoserine + L-cysteine -> acetate + L-cystathionine + proton | cytosol | 2.5.1.48 | - | -
CYSTL: cystathionine b-lyase | L-cystathionine + Water -> L-homocysteine + Ammonium + pyruvate | cytosol | 4.4.1.8 | 6666666.58860.peg.2163 or 6666666.58860.peg.921 | -
METS: Methionine Synthase | 5-Methyltetrahydrofolate + L-homocysteine -> proton + L-methionine + 5,6,7,8-Tetrahydrofolate | cytosol | 2.1.1.13 | 6666666.58860.peg.3563 or 6666666.58860.peg.2916 or 6666666.58860.peg.1890 | -
METAT: Methionine Adenosyltransferase | ATP + Water + L-methionine -> S-Adenosyl-L-methionine + hydrogenphosphate + Diphosphate | cytosol | 2.5.1.6 | 6666666.58860.peg.71 | -
MTHPTGHM: 5 methyltetrahydropteroyltriglutamate homocysteine S methyltransferase | 5 Methyltetrahydropteroyltri L glutamate + L-homocysteine -> L-methionine + Tetrahydropteroyltri L glutamate | cytosol | - | 6666666.58860.peg.2779 | -
SHSL1r: O-succinylhomoserine lyase reversible | L-cysteine + O-Succinyl-L-homoserine <-> L-cystathionine + proton + Succinate | cytosol | - | - | -
SHSL4r: O-succinylhomoserine lyase (elimination), reversible | Water + O-Succinyl-L-homoserine <-> 2-Oxobutanoate + proton + Ammonium + Succinate | cytosol | 2.5.1.48, 4.2.99.9, 4.3.1 | - | -
AHCYSNS_r: S-adenosylhomocysteine nucleosidase reversible | S-Adenosyl-L-homocysteine + Water <-> Adenine + S-Ribosyl-L-homocysteine | cytosol | 3.2.2.9 | 6666666.58860.peg.3559 and 6666666.58860.peg.3559 | -
HSERTA: homoserine O-trans-acetylase | Acetyl-CoA + L-homoserine <-> O-Acetyl-L-homoserine + Coenzyme A | cytosol | 2.3.1.31 | - | -
AHSERL2: O-acetylhomoserine (thiol)-lyase | O-Acetyl-L-homoserine + Hydrogen sulfide -> acetate + proton + L-homocysteine | cytosol | 2.5.1.49 | 6666666.58860.peg.1337 or 6666666.58860.peg.3505 or 6666666.58860.peg.922 | -
HSST: homoserine O-succinyltransferase | L-homoserine + Succinyl-CoA -> Coenzyme A + O-Succinyl-L-homoserine | cytosol | 2.3.1.46 | 6666666.58860.peg.551 | -
SHSL2: O-succinylhomoserine lyase (H2S), irreversible | Hydrogen sulfide + O-Succinyl-L-homoserine -> proton + L-homocysteine + Succinate | cytosol | 2.5.1.-, 2.5.1.48 | 6666666.58860.peg.3505 or 6666666.58860.peg.922 or 6666666.58860.peg.1337 | -
SERATi: Serine acetyltransferase (EC 2.3.1.30) | Acetyl-CoA + L-serine -> O-Acetyl-L-serine + Coenzyme A | cytosol | - | 6666666.58860.peg.1026 or 6666666.58860.peg.1270 or 272559.17.peg.2817 or 6666666.58860.peg.4315 or 6666666.58860.peg.98 | -
CYSS: cysteine synthase | O-Acetyl-L-serine + Hydrogen sulfide -> acetate + L-cysteine + proton | cytosol | 2.5.1.47, 2.5.1.65 | 6666666.58860.peg.3394 or 6666666.58860.peg.4585 | -
r0060: L-Serine Ammonia-Lyase Ec:4.3.1.17 | L-serine -> Ammonium + pyruvate | cytosol | - | 6666666.58860.peg.1218 | -